One subsystem of Thermotoga_maritima_MSB8_SEED_model (Waschina/gapseqEval), a genome-scale metabolic model of Thermotoga maritima MSB8: 28 reactions and 26 genes.
The model file names no subsystems; reactions are grouped by the subsystem or pathway that their identifiers have in BiGG, VMH, KEGG or MetaCyc, so a group may be only a fragment of its pathway.

reaction | equation | compartment | EC | gene rule | PMID
ATP:CMP phosphotransferase | ATP + CMP + H+ ⇌ ADP + CDP | cytosol_0 | 2.7.4.14, 2.7.4.25 | fig|243274.17.peg.1449 | -
ATP dCMP phosphotransferase | ATP + H+ + dCMP ⇌ ADP + dCDP | cytosol_0 | 2.7.4.14, 2.7.4.25 | fig|243274.17.peg.1449 | -
dCMP aminohydrolase | H2O + H+ + dCMP → NH3 + dUMP | cytosol_0 | 3.5.4.12 | fig|243274.17.peg.402 | -
ATP:deoxyuridine 5'-phosphotransferase | ATP + Deoxyuridine ⇌ ADP + H+ + dUMP | cytosol_0 | 2.7.1.21 | fig|243274.17.peg.399 | -
dCTP aminohydrolase (dUMP-forming) | 2 H2O + dCTP ⇌ PPi + NH3 + H+ + dUMP | cytosol_0 | 3.5.4.30 | fig|243274.17.peg.847 | -
ATP dUMP phosphotransferase | ATP + H+ + dUMP ⇌ ADP + dUDP | cytosol_0 | 2.7.4.4, 2.7.4.9 | fig|243274.17.peg.1612 or fig|243274.17.peg.1697 | -
Orotidine 5 phosphate diphosphate phospho alpha D ribosyl transferase | PRPP + Orotate → PPi + H+ + Orotidylic acid | cytosol_0 | 2.4.2.10 | fig|243274.17.peg.328 or fig|243274.17.peg.1250 | -
orotidine 5 phosphate carboxy lyase UMP forming | H+ + Orotidylic acid → CO2 + UMP | cytosol_0 | 4.1.1.23 | fig|243274.17.peg.329 | -
ATP UMP phosphotransferase | ATP + H+ + UMP ⇌ ADP + UDP | cytosol_0 | 2.7.4.14, 2.7.4.22, 2.7.4.4 | fig|243274.17.peg.1612 or fig|243274.17.peg.1487 or fig|243274.17.peg.1697 | -
(S)-Dihydroorotate amidohydrolase | H2O + S-Dihydroorotate ⇌ H+ + N-Carbamoyl-L-aspartate | cytosol_0 | 3.5.2.3 | fig|243274.17.peg.332 | -
UTP L glutamine amido ligase ADP forming | H2O + ATP + L-Glutamine + UTP → ADP + Phosphate + L-Glutamate + CTP + 2 H+ | cytosol_0 | 6.3.4.2 | fig|243274.17.peg.804 or fig|243274.17.peg.1789 | -
2 Deoxyuridine 5 triphosphate oxydized thioredoxin 2 oxidoreductase | CTP + trdrd → H2O + dCTP + trdox | cytosol_0 | 1.17.4.2 | fig|243274.17.peg.383 | -
NADPH oxidized thioredoxin oxidoreductase | NADPH + H+ + trdox ⇌ NADP + trdrd | cytosol_0 | 1.6.4.5, 1.8.1.9 | fig|243274.17.peg.870 or fig|243274.17.peg.133 | -
2 Deoxyuridine 5 triphosphate oxydized thioredoxin 2 oxidoreductase | UTP + trdrd → H2O + dUTP + trdox | cytosol_0 | 1.17.4.2 | fig|243274.17.peg.383 | -
dUTP nucleotidohydrolase | H2O + dUTP → PPi + 2 H+ + dUMP | cytosol_0 | 3.6.1.19, 3.6.1.23 | fig|243274.17.peg.894 | -
UTP:ammonia ligase(ADP-forming) | ATP + NH3 + UTP ⇌ ADP + Phosphate + CTP + 2 H+ | cytosol_0 | 6.3.4.2 | fig|243274.17.peg.804 or fig|243274.17.peg.1789 | -
hydrogen carbonate L glutamine amido ligase ADP forming carbamate phosphorylating | H2O + 2 ATP + L-Glutamine + H2CO3 → 2 ADP + Phosphate + L-Glutamate + 2 H+ + Carbamoylphosphate | cytosol_0 | 6.3.5.5 | fig|243274.17.peg.556 and fig|243274.17.peg.557 | -
Carbamoyl-phosphate:L-aspartate carbamoyltransferase | L-Aspartate + Carbamoylphosphate → Phosphate + H+ + N-Carbamoyl-L-aspartate | cytosol_0 | 2.1.3.2 | fig|243274.17.peg.1651 or fig|243274.17.peg.1651 | -
ATP:thymidine 5'-phosphotransferase | ATP + Thymidine ⇌ ADP + H+ + dTMP | cytosol_0 | 2.7.1.21 | fig|243274.17.peg.399 | -
ATP:dTMP phosphotransferase | ATP + H+ + dTMP ⇌ ADP + dTDP | cytosol_0 | 2.7.4.12, 2.7.4.13, 2.7.4.9 | fig|243274.17.peg.1103 | -
Deoxycytidine aminohydrolase | H2O + H+ + Deoxycytidine → NH3 + Deoxyuridine | cytosol_0 | 3.5.4.14, 3.5.4.5 | fig|243274.17.peg.847 or fig|243274.17.peg.1776 | -
deoxyuridine:orthophosphate 2-deoxy-D-ribosyltransferase | Phosphate + Deoxyuridine ⇌ Uracil + deoxyribose-1-phosphate | cytosol_0 | 2.4.2.1, 2.4.2.23, 2.4.2.3 | (fig|243274.17.peg.1604 or fig|243274.17.peg.1745) or fig|243274.17.peg.1662 | -
UMP diphosphate phospho alpha D ribosyltransferase | Uracil + PRPP → PPi + H+ + UMP | cytosol_0 | 2.4.2.9 | unknown gene and fig|243274.17.peg.723 | -
Uridine phosphate alpha D ribosyltransferase | Phosphate + Uridine ⇌ Uracil + Ribose 1-phosphate | cytosol_0 | 2.4.2.2, 2.4.2.3 | fig|243274.17.peg.1662 | -
Cytidine:orthophosphate alpha-D-ribosyltransferase | Phosphate + Cytidine ⇌ Cytosine + Ribose 1-phosphate | cytosol_0 | 2.4.2.2 | fig|243274.17.peg.1662 | -
GTP:cytidine 5'-phosphotransferase | CMP + GDP + H+ → Cytidine + GTP | cytosol_0 | 2.7.1.-, 2.7.1.48 | unknown gene | -
ITP:cytidine 5'-phosphotransferase | ITP + Cytidine ⇌ CMP + H+ + IDP | cytosol_0 | 2.7.1.48 | fig|243274.17.peg.1449 | -
Cytidine aminohydrolase | H2O + H+ + Cytidine → NH3 + Uridine | cytosol_0 | 3.5.4.5 | fig|243274.17.peg.847 or fig|243274.17.peg.1776 | -

Genes: fig|243274.17.peg.1449, fig|243274.17.peg.383, fig|243274.17.peg.329, fig|243274.17.peg.402, fig|243274.17.peg.328, fig|243274.17.peg.1250, fig|243274.17.peg.332, fig|243274.17.peg.399, fig|243274.17.peg.723, fig|243274.17.peg.804, fig|243274.17.peg.1789, fig|243274.17.peg.1651, fig|243274.17.peg.556, fig|243274.17.peg.557, fig|243274.17.peg.847, fig|243274.17.peg.1662, fig|243274.17.peg.1612, fig|243274.17.peg.1697, fig|243274.17.peg.1776, fig|243274.17.peg.1487, fig|243274.17.peg.1604, fig|243274.17.peg.1745, fig|243274.17.peg.894, fig|243274.17.peg.1103, fig|243274.17.peg.870, fig|243274.17.peg.133

Subsystem: Pyrimidine metabolism